Glycerophospholipid metabolism in Salmonella enterica subsp enterica serovar Agona str 30 H 04 (part 1 of 2)
Subsystem of AGORA2 Salmonella enterica subsp enterica serovar Agona str 30 H 04, a genome-scale metabolic model of Salmonella enterica subsp enterica serovar Agona str 30 H 04, version 2.01. It holds 206 reactions and 68 genes.

- 2-Acyl-1-(1-Alkenyl)-Sn-Glycero-3-Phosphate + H2O ⇌ 1-Alkenyl-2-acylglycerol + 2 H+ + phosphate in the cytosol. 2-Acyl-1-(1-alkenyl)-sn-glycero-3-phosphate hydrolase, encoded by WP_000830109.1.
- 1-Alkenyl-2-acylglycerol + CDPcholine ⇌ Choline plasmalogen + CMP + H+ in the cytosol. CDPcholine:1-alkenyl-2-acylglycerol cholinephosphotransferase, encoded by WP_000040012.1.
- 1-alkyl 2-acylglycerol + CDPcholine ⇌ 1-alkyl 2-acylglycerol 3-phosphocholine + CMP + H2O + H+ in the cytosol. 1-Alkyl-2-acylglycerol: choline phosphotransferase, encoded by WP_000052221.1.
- 1-alkyl-sn-glycerol 3-phosphate(1-) + Acetyl-CoA + H+ ⇌ 2-Acetyl-1-alkyl-sn-glycero-3-phosphate + CoA in the cytosol. Acetyl-CoA:1-alkyl-sn-glycero-3-phosphate 2-O-acetyltransferase, encoded by SA30_RS17245 or WP_001263885.1.
- 14-methyl-hexa-decanoyl-ACP + CoA ⇌ acyl carrier protein + fa12coa,Anteiso-C17:0 CoA Anteisoheptadecanoyl-CoA in the cytosol. 14-methyl-hexa-decanoyl-ACP[acyl-carrier-protein] transferase (EC 2.3.1.180), encoded by SA30_RS21455.
- 2-methylbutanoyl-CoA(4-) + acyl carrier protein ⇌ 2-methylbutanoyl-ACP,2-methylbutyryl-ACP + CoA in the cytosol. 2-methylbutanoyl-CoA[acyl-carrier-protein] transferase (EC 2.3.1.180), encoded by SA30_RS21455.
- 12-methyl-tetra-decanoyl-ACP + CoA ⇌ acyl carrier protein + fa4coa,Anteiso-C15:0 CoA Anteisopentadecanoyl-CoA in the cytosol. 12-methyl-tetra-decanoyl-ACP[acyl-carrier-protein] transferase (EC 2.3.1.180), encoded by SA30_RS21455.
- acyl carrier protein + isobutyryl-CoA(4-) ⇌ 2-methylpropionyl-ACP,isobutyryl-ACP + CoA in the cytosol. 2-methylpropionyl-CoA[acyl-carrier-protein] transferase (EC 2.3.1.180), encoded by SA30_RS21455.
- 14-methyl-pentadecanoyl-ACP + CoA ⇌ acyl carrier protein + fa6coa,Iso-C16:0 CoA Isohexadecanoyl-CoA in the cytosol. 14-methyl-pentadecanoyl-ACP[acyl-carrier-protein] transferase (EC 2.3.1.180), encoded by SA30_RS21455.
- 15-methyl-hexa-decanoyl-ACP + CoA ⇌ acyl carrier protein + fa11coa, Iso-C17:0 CoA Isoheptadecanoyl-CoA in the cytosol. 15-methyl-hexa-decanoyl-ACP[acyl-carrier-protein] transferase (EC 2.3.1.180), encoded by SA30_RS21455.
- 13-methyl-tetra-decanoyl-ACP + CoA ⇌ acyl carrier protein + fa3coa,Iso-C15:0 CoA Isopentadecanoyl-CoA in the cytosol. 13-methyl-tetra-decanoyl-ACP[acyl-carrier-protein] transferase (EC 2.3.1.180), encoded by SA30_RS21455.
- 12-methyl-tridecanoyl-ACP + CoA ⇌ acyl carrier protein + fa1coa,Iso-C14:0 CoA Isotetradecanoyl-CoA in the cytosol. 12-methyl-tridecanoyl-ACP[acyl-carrier-protein] transferase (EC 2.3.1.180), encoded by SA30_RS21455.
- acyl carrier protein + Isovaleryl-CoA ⇌ 3-methylbutanoyl-ACP,isovaleryl-ACP + CoA in the cytosol. 3-methylbutanoyl-CoA[acyl-carrier-protein] transferase (EC 2.3.1.180), encoded by SA30_RS21455.
- CoA + Palmitoyl-ACP (n-C16:0ACP) ⇌ acyl carrier protein + Palmitoyl-CoA (n-C16:0CoA) in the cytosol. hexadecanoyl-ACP[acyl-carrier-protein] transferase (EC 2.3.1.180), encoded by SA30_RS21455.
- CoA + Octadecanoyl-ACP (n-C18:0ACP) ⇌ acyl carrier protein + Stearoyl-CoA (n-C18:0CoA) in the cytosol. stearyl-ACP[acyl-carrier-protein] transferase (EC 2.3.1.180), encoded by SA30_RS21455.
- CoA + Myristoyl-ACP (n-C14:0ACP) ⇌ acyl carrier protein + Tetradecanoyl-CoA (n-C14:0CoA) in the cytosol. tetradecanoyl-ACP[acyl-carrier-protein] transferase (EC 2.3.1.180), encoded by SA30_RS21455.
- 1-tetradecanoyl-sn-glycerol 3-phosphate + Tetradecanoyl-CoA (n-C14:0CoA) → CoA + 1,2-ditetradecanoyl-sn-glycerol 3-phosphate in the cytosol. myristoyl-1-acylglycerol-3-phosphate O-acyltransferase (EC 2.3.1.51), encoded by SA30_RS00110 or WP_000965730.1.
- CTP + H+ + 1,2-ditetradecanoyl-sn-glycerol 3-phosphate → CDP-1,2-ditetradecanoylglycerol + Diphosphate in the cytosol. CDP-diacylglycerol synthetase (n-C14:0) (EC 2.7.7.41), encoded by SA30_RS21900 or WP_000922422.1.
- CDP-1,2-ditetradecanoylglycerol + H2O → CMP + 2 H+ + 1,2-ditetradecanoyl-sn-glycerol 3-phosphate in the cytosol. CDP-Diacylglycerol pyrophostatase (n-C14:0) (EC 3.6.1.26), encoded by SA30_RS19285.
- CDP-1,2-ditetradecanoylglycerol + Glycerol 3-phosphate → CMP + H+ + Phosphatidylglycerophosphate (ditetradecanoyl, n-C14:0) in the cytosol. Phosphatidylglycerol synthase (n-C14:0) (EC 2.7.8.5), encoded by SA30_RS12960 or WP_001160192.1.
- H2O + Phosphatidylglycerophosphate (ditetradecanoyl, n-C14:0) → Phosphatidylglycerol (ditetradecanoyl, n-C14:0) + phosphate in the cytosol. phosphatidylglycerol phosphate phosphatase (n-C14:0) (EC 3.1.3.27), encoded by (WP_000154063.1 or SA30_RS18020) or (SA30_RS14140 or WP_000948651.1).
- 2 Phosphatidylglycerol (ditetradecanoyl, n-C14:0) ⇌ cardiolipin (tetratetradecanoyl, n-C14:0) + Glycerol in the cytosol. myristoyl-cardiolipin synthase (EC 2.7.8.-), encoded by SA30_RS13995 or SA30_RS20775.
- 2 Phosphatidylglycerol (dihexadecanoyl, n-C16:0) ⇌ cardiolipin (tetrahexadecanoyl, n-C16:0) + Glycerol in the cytosol. palmitoyl-cardiolipin synthase (EC 2.7.8.-), encoded by SA30_RS13995 or SA30_RS20775.
- 2 Phosphatidylglycerol (dioctadecanoyl, n-C18:0) ⇌ cardiolipin (tetraoctadecanoyl, n-C18:0) + Glycerol in the cytosol. stearoyl-cardiolipin synthase (EC 2.7.8.-), encoded by SA30_RS13995 or SA30_RS20775.
- 2 Phosphatidylglycerol (12-methyl-tetradecanoyl, anteiso-C15) ⇌ cardiolipin (12-methyl-tetradecanoyl, anteiso-C15) + Glycerol in the cytosol. anteisopentadecanoyl-cardiolipin synthase (EC 2.7.8.-), encoded by SA30_RS20775 or SA30_RS13995.
- 2 Phosphatidylglycerol (14-methyl-hexadecanoyl, anteiso-C17) ⇌ cardiolipin (14-methyl-hexadecanoyl, anteiso-C17) + Glycerol in the cytosol. anteisoheptadecanoyl-cardiolipin synthase (EC 2.7.8.-), encoded by SA30_RS13995 or SA30_RS20775.
- 2 Phosphatidylglycerol (12-methyltridecanoyl, iso-C14) ⇌ cardiolipin (12-methyl-tridecanoyl, iso-C14) + Glycerol in the cytosol. isotetradecanoyl-cardiolipin synthase (EC 2.7.8.-), encoded by SA30_RS13995 or SA30_RS20775.
- 2 Phosphatidylglycerol (13-methyltetradecanoyl, iso-C15) ⇌ cardiolipin (13-methyl-tetradecanoyl, iso-C15) + Glycerol in the cytosol. isopentadecanoyl-cardiolipin synthase (EC 2.7.8.-), encoded by SA30_RS20775 or SA30_RS13995.
- 2 Phosphatidylglycerol (14-methylpentadecanoyl, iso-C16) ⇌ cardiolipin (14-methyl-pentadecanoyl, iso-C16) + Glycerol in the cytosol. isohexadecanoyl-cardiolipin synthase (EC 2.7.8.-), encoded by SA30_RS20775 or SA30_RS13995.
- 2 Phosphatidylglycerol (15-methyl-hexadecanoyl, iso-C17) ⇌ cardiolipin (15-methyl-hexadecanoyl, iso-C17) + Glycerol in the cytosol. isoheptadecanoyl-cardiolipin synthase (EC 2.7.8.-), encoded by SA30_RS13995 or SA30_RS20775.
- Glycerol + NAD+ → glycerone + H+ + NADH in the cytosol. Glycerol dehydrogenase (EC 1.1.1.6), encoded by (WP_000374043.1 or WP_000258843.1 or SA30_RS05605 or SA30_RS09550 or SA30_RS19540) or (SA30_RS05605 or WP_000258843.1 or SA30_RS09550 or SA30_RS19540 or WP_000374043.1).
- ATP + Glycerol → ADP + Glycerol 3-phosphate + H+ in the cytosol. Glycerol Kinase (EC 2.7.1.30), encoded by WP_000136808.1 or SA30_RS19655.
- Dodecanoyl-ACP (n-C12:0ACP) + Glycerol 3-phosphate → 1-acyl-sn-glycerol 3-phosphate(2-) + acyl carrier protein in the cytosol. glycerol-3-phosphate acyltransferase (C12:0) (EC 2.3.1.15), encoded by (WP_001272784.1 or SA30_RS15585) or (SA30_RS21465 and SA30_RS09780).
- 1-acyl-sn-glycerol 3-phosphate(2-) + Dodecanoyl-ACP (n-C12:0ACP) → acyl carrier protein + 1,2-didodecanoyl-sn-glycerol 3-phosphate in the cytosol. 1-tetradecanoyl-sn-glycerol 3-phosphate O-acyltransferase (n-C12:0) (EC 2.3.1.51), encoded by SA30_RS00110 or WP_000965730.1.
- CTP + H+ + 1,2-didodecanoyl-sn-glycerol 3-phosphate → CDP-1,2-didodecanoylglycerol + Diphosphate in the cytosol. CDP-diacylglycerol synthetase (n-C12:0) (EC 2.7.7.41), encoded by WP_000922422.1 or SA30_RS21900.
- CDP-1,2-didodecanoylglycerol + H2O → CMP + 2 H+ + 1,2-didodecanoyl-sn-glycerol 3-phosphate in the cytosol. CDP-Diacylglycerol pyrophostatase (n-C12:0) (EC 3.6.1.26), encoded by SA30_RS19285.
- CDP-1,2-didodecanoylglycerol + Glycerol 3-phosphate → CMP + H+ + Phosphatidylglycerophosphate (didodecanoyl, n-C12:0) in the cytosol. Phosphatidylglycerol synthase (n-C12:0) (EC 2.7.8.5), encoded by SA30_RS12960 or WP_001160192.1.
- H2O + Phosphatidylglycerophosphate (didodecanoyl, n-C12:0) → Phosphatidylglycerol (didodecanoyl, n-C12:0) + phosphate in the cytosol. phosphatidylglycerol phosphate phosphatase (n-C14:0) (EC 3.1.3.27), encoded by (SA30_RS18020 or WP_000154063.1) or (WP_000948651.1 or SA30_RS14140).
- CDP-1,2-didodecanoylglycerol + L-serine → CMP + H+ + phosphatidylserine (didodecanoyl, n-C12:0) in the cytosol. Phosphatidylserine syntase (n-C12:0) (EC 2.7.8.8), encoded by SA30_RS11600.
- H+ + phosphatidylserine (didodecanoyl, n-C12:0) → CO2 + phosphatidylethanolamine (didodecanoyl, n-C12:0) in the cytosol. Phosphatidylserine decarboxylase (n-C12:0) (EC 4.1.1.65), encoded by SA30_RS07430.
- 1-acyl-sn-glycerol 3-phosphate(2-) + H2O → laurate + Glycerol 3-phosphate + H+ in the cytosol. Lysophospholipase L1 (2-acylglycerophosphotidate, n-C12:0) (EC 3.1.1.5), encoded by WP_000487685.1 or SA30_RS19860.
- Glycerol 3-phosphate + Myristoyl-ACP (n-C14:0ACP) → 1-tetradecanoyl-sn-glycerol 3-phosphate + acyl carrier protein in the cytosol. glycerol-3-phosphate acyltransferase (C14:0) (EC 2.3.1.15), encoded by (SA30_RS15585 or WP_001272784.1) or (SA30_RS21465 and SA30_RS09780).
- 1-tetradecanoyl-sn-glycerol 3-phosphate + Myristoyl-ACP (n-C14:0ACP) → acyl carrier protein + 1,2-ditetradecanoyl-sn-glycerol 3-phosphate in the cytosol. 1-tetradecanoyl-sn-glycerol 3-phosphate O-acyltransferase (n-C14:0) (EC 2.3.1.51), encoded by SA30_RS00110 or WP_000965730.1.
- 1-tetradecanoyl-sn-glycerol 3-phosphate + H2O → Glycerol 3-phosphate + H+ + tetradecanoate (n-C14:0) in the cytosol. Lysophospholipase L1 (2-acylglycerophosphotidate, n-C14:0) (EC 3.1.1.5), encoded by SA30_RS19860 or WP_000487685.1.
- Glycerol 3-phosphate + cis-tetradec-7-enoyl-[acyl-carrier protein] (n-C14:1) → 1-tetradec-7-enoyl-sn-glycerol 3-phosphate + acyl carrier protein in the cytosol. glycerol-3-phosphate acyltransferase (C14:1) (EC 2.3.1.15), encoded by (WP_001272784.1 or SA30_RS15585) or (SA30_RS09780 and SA30_RS21465).
- 1-tetradec-7-enoyl-sn-glycerol 3-phosphate + cis-tetradec-7-enoyl-[acyl-carrier protein] (n-C14:1) → acyl carrier protein + 1,2-ditetradec-7-enoyl-sn-glycerol 3-phosphate in the cytosol. 1-tetradec-7-enoyl-sn-glycerol 3-phosphate O-acyltransferase (n-C14:1) (EC 2.3.1.51), encoded by SA30_RS00110 or WP_000965730.1.
- CTP + H+ + 1,2-ditetradec-7-enoyl-sn-glycerol 3-phosphate → CDP-1,2-ditetradec-7-enoylglycerol + Diphosphate in the cytosol. CDP-diacylglycerol synthetase (n-C14:1) (EC 2.7.7.41), encoded by SA30_RS21900 or WP_000922422.1.
- CDP-1,2-ditetradec-7-enoylglycerol + H2O → CMP + 2 H+ + 1,2-ditetradec-7-enoyl-sn-glycerol 3-phosphate in the cytosol. CDP-Diacylglycerol pyrophostatase (n-C14:1) (EC 3.6.1.26), encoded by SA30_RS19285.
- CDP-1,2-ditetradec-7-enoylglycerol + Glycerol 3-phosphate → CMP + H+ + Phosphatidylglycerophosphate (ditetradec-7-enoyl, n-C14:1) in the cytosol. Phosphatidylglycerol synthase (n-C14:1) (EC 2.7.8.5), encoded by SA30_RS12960 or WP_001160192.1.
- H2O + Phosphatidylglycerophosphate (ditetradec-7-enoyl, n-C14:1) → Phosphatidylglycerol (ditetradec-7-enoyl, n-C14:1) + phosphate in the cytosol. phosphatidylglycerol phosphate phosphatase (n-C14:1) (EC 3.1.3.27), encoded by (WP_000154063.1 or SA30_RS18020) or (SA30_RS14140 or WP_000948651.1).
- CDP-1,2-ditetradec-7-enoylglycerol + L-serine → CMP + H+ + phosphatidylserine (ditetradec-7-enoyl, n-C14:1) in the cytosol. Phosphatidylserine syntase (n-C14:1) (EC 2.7.8.8), encoded by SA30_RS11600.
- H+ + phosphatidylserine (ditetradec-7-enoyl, n-C14:1) → CO2 + phosphatidylethanolamine (ditetradec-7-enoyl, n-C14:1) in the cytosol. Phosphatidylserine decarboxylase (n-C14:1) (EC 4.1.1.65), encoded by SA30_RS07430.
- 1-tetradec-7-enoyl-sn-glycerol 3-phosphate + H2O → Glycerol 3-phosphate + H+ + tetradecenoate (n-C14:1) in the cytosol. Lysophospholipase L1 (2-acylglycerophosphotidate, n-C14:1) (EC 3.1.1.5), encoded by SA30_RS19860 or WP_000487685.1.
- Glycerol 3-phosphate + Palmitoyl-ACP (n-C16:0ACP) → 1-hexadecanoyl-sn-glycerol 3-phosphate + acyl carrier protein in the cytosol. glycerol-3-phosphate acyltransferase (C16:0) (EC 2.3.1.15), encoded by (SA30_RS15585 or WP_001272784.1) or (SA30_RS21465 and SA30_RS09780).
- 1-hexadecanoyl-sn-glycerol 3-phosphate + Palmitoyl-CoA (n-C16:0CoA) → CoA + 1,2-dihexadecanoyl-sn-glycerol 3-phosphate in the cytosol. palmitoyl-1-acylglycerol-3-phosphate O-acyltransferase (EC 2.3.1.51), encoded by WP_000965730.1 or SA30_RS00110.
- CTP + H+ + 1,2-dihexadecanoyl-sn-glycerol 3-phosphate → CDP-1,2-dihexadecanoylglycerol + Diphosphate in the cytosol. CDP-diacylglycerol synthetase (n-C16:0) (EC 2.7.7.41), encoded by SA30_RS21900 or WP_000922422.1.
- CDP-1,2-dihexadecanoylglycerol + H2O → CMP + 2 H+ + 1,2-dihexadecanoyl-sn-glycerol 3-phosphate in the cytosol. CDP-Diacylglycerol pyrophostatase (n-C16:0) (EC 3.6.1.26), encoded by SA30_RS19285.
- CDP-1,2-dihexadecanoylglycerol + Glycerol 3-phosphate → CMP + H+ + Phosphatidylglycerophosphate (dihexadecanoyl, n-C16:0) in the cytosol. Phosphatidylglycerol synthase (n-C16:0) (EC 2.7.8.5), encoded by WP_001160192.1 or SA30_RS12960.
- H2O + Phosphatidylglycerophosphate (dihexadecanoyl, n-C16:0) → Phosphatidylglycerol (dihexadecanoyl, n-C16:0) + phosphate in the cytosol. phosphatidylglycerol phosphate phosphatase (n-C16:0) (EC 3.1.3.27), encoded by (SA30_RS18020 or WP_000154063.1) or (SA30_RS14140 or WP_000948651.1).
- CDP-1,2-dihexadecanoylglycerol + L-serine → CMP + H+ + phosphatidylserine (dihexadecanoyl, n-C16:0) in the cytosol. Phosphatidylserine syntase (n-C16:0) (EC 2.7.8.8), encoded by SA30_RS11600.
- H+ + phosphatidylserine (dihexadecanoyl, n-C16:0) → CO2 + phosphatidylethanolamine (dihexadecanoyl, n-C16:0) in the cytosol. Phosphatidylserine decarboxylase (n-C16:0) (EC 4.1.1.65), encoded by SA30_RS07430.
- 1-hexadecanoyl-sn-glycerol 3-phosphate + Palmitoyl-ACP (n-C16:0ACP) → acyl carrier protein + 1,2-dihexadecanoyl-sn-glycerol 3-phosphate in the cytosol. 1-hexadecanoyl-sn-glycerol 3-phosphate O-acyltransferase (n-C16:0) (EC 2.3.1.51), encoded by WP_000965730.1 or SA30_RS00110.
- 1-hexadecanoyl-sn-glycerol 3-phosphate + H2O → Glycerol 3-phosphate + H+ + Hexadecanoate (n-C16:0) in the cytosol. Lysophospholipase L1 (2-acylglycerophosphotidate, n-C16:0) (EC 3.1.1.5), encoded by SA30_RS19860 or WP_000487685.1.
- Glycerol 3-phosphate + cis-hexadec-9-enoyl-[acyl-carrier protein] (n-C16:1) → 1-hexadec-9-enoyl-sn-glycerol 3-phosphate + acyl carrier protein in the cytosol. glycerol-3-phosphate acyltransferase (C16:1) (EC 2.3.1.15), encoded by (SA30_RS15585 or WP_001272784.1) or (SA30_RS09780 and SA30_RS21465).
- 1-hexadec-9-enoyl-sn-glycerol 3-phosphate + cis-hexadec-9-enoyl-[acyl-carrier protein] (n-C16:1) → acyl carrier protein + 1,2-dihexadec-9-enoyl-sn-glycerol 3-phosphate in the cytosol. 1-hexadec-7-enoyl-sn-glycerol 3-phosphate O-acyltransferase (n-C16:1) (EC 2.3.1.51), encoded by WP_000965730.1 or SA30_RS00110.
- CTP + H+ + 1,2-dihexadec-9-enoyl-sn-glycerol 3-phosphate → CDP-1,2-dihexadec-9-enoylglycerol + Diphosphate in the cytosol. CDP-diacylglycerol synthetase (n-C16:1) (EC 2.7.7.41), encoded by WP_000922422.1 or SA30_RS21900.
- CDP-1,2-dihexadec-9-enoylglycerol + H2O → CMP + 2 H+ + 1,2-dihexadec-9-enoyl-sn-glycerol 3-phosphate in the cytosol. CDP-Diacylglycerol pyrophostatase (n-C16:1) (EC 3.6.1.26), encoded by SA30_RS19285.
- CDP-1,2-dihexadec-9-enoylglycerol + Glycerol 3-phosphate → CMP + H+ + Phosphatidylglycerophosphate (dihexadec-9-enoyl, n-C16:1) in the cytosol. Phosphatidylglycerol synthase (n-C16:1) (EC 2.7.8.5), encoded by WP_001160192.1 or SA30_RS12960.
- H2O + Phosphatidylglycerophosphate (dihexadec-9-enoyl, n-C16:1) → Phosphatidylglycerol (dihexadec-9-enoyl, n-C16:1) + phosphate in the cytosol. phosphatidylglycerol phosphate phosphatase (n-C16:1) (EC 3.1.3.27), encoded by (SA30_RS18020 or WP_000154063.1) or (WP_000948651.1 or SA30_RS14140).
- CDP-1,2-dihexadec-9-enoylglycerol + L-serine → CMP + H+ + phosphatidylserine (dihexadec-9-enoyl, n-C16:1) in the cytosol. Phosphatidylserine syntase (n-C16:1) (EC 2.7.8.8), encoded by SA30_RS11600.
- H+ + phosphatidylserine (dihexadec-9-enoyl, n-C16:1) → CO2 + phosphatidylethanolamine (dihexadec-9enoyl, n-C16:1) in the cytosol. Phosphatidylserine decarboxylase (n-C16:1) (EC 4.1.1.65), encoded by SA30_RS07430.
- 1-hexadec-9-enoyl-sn-glycerol 3-phosphate + H2O → Glycerol 3-phosphate + H+ + Hexadecenoate (n-C16:1) in the cytosol. Lysophospholipase L1 (2-acylglycerophosphotidate, n-C16:1) (EC 3.1.1.5), encoded by WP_000487685.1 or SA30_RS19860.
- Glycerol 3-phosphate + Octadecanoyl-ACP (n-C18:0ACP) → 1-octadecanoyl-sn-glycerol 3-phosphate + acyl carrier protein in the cytosol. glycerol-3-phosphate acyltransferase (C18:0) (EC 2.3.1.15), encoded by (SA30_RS15585 or WP_001272784.1) or (SA30_RS21465 and SA30_RS09780).
- 1-octadecanoyl-sn-glycerol 3-phosphate + Stearoyl-CoA (n-C18:0CoA) → CoA + 1,2-dioctadecanoyl-sn-glycerol 3-phosphate in the cytosol. stearoyl-1-acylglycerol-3-phosphate O-acyltransferase (EC 2.3.1.51), encoded by WP_000965730.1 or SA30_RS00110.
- CTP + H+ + 1,2-dioctadecanoyl-sn-glycerol 3-phosphate → CDP-1,2-dioctadecanoylglycerol + Diphosphate in the cytosol. CDP-diacylglycerol synthetase (n-C18:0) (EC 2.7.7.41), encoded by SA30_RS21900 or WP_000922422.1.
- CDP-1,2-dioctadecanoylglycerol + H2O → CMP + 2 H+ + 1,2-dioctadecanoyl-sn-glycerol 3-phosphate in the cytosol. CDP-Diacylglycerol pyrophostatase (n-C18:0) (EC 3.6.1.26), encoded by SA30_RS19285.
- CDP-1,2-dioctadecanoylglycerol + Glycerol 3-phosphate → CMP + H+ + Phosphatidylglycerophosphate (dioctadecanoyl, n-C18:0) in the cytosol. Phosphatidylglycerol synthase (n-C18:0) (EC 2.7.8.5), encoded by SA30_RS12960 or WP_001160192.1.
- H2O + Phosphatidylglycerophosphate (dioctadecanoyl, n-C18:0) → Phosphatidylglycerol (dioctadecanoyl, n-C18:0) + phosphate in the cytosol. phosphatidylglycerol phosphate phosphatase (n-C18:0) (EC 3.1.3.27), encoded by (WP_000154063.1 or SA30_RS18020) or (SA30_RS14140 or WP_000948651.1).
- CDP-1,2-dioctadecanoylglycerol + L-serine → CMP + H+ + phosphatidylserine (dioctadecanoyl, n-C18:0) in the cytosol. Phosphatidylserine syntase (n-C18:0) (EC 2.7.8.8), encoded by SA30_RS11600.
- H+ + phosphatidylserine (dioctadecanoyl, n-C18:0) → CO2 + phosphatidylethanolamine (dioctadecanoyl, n-C18:0) in the cytosol. Phosphatidylserine decarboxylase (n-C18:0) (EC 4.1.1.65), encoded by SA30_RS07430.
- 1-octadecanoyl-sn-glycerol 3-phosphate + Octadecanoyl-ACP (n-C18:0ACP) → acyl carrier protein + 1,2-dioctadecanoyl-sn-glycerol 3-phosphate in the cytosol. 1-octadecanoyl-sn-glycerol 3-phosphate O-acyltransferase (n-C18:0) (EC 2.3.1.51), encoded by WP_000965730.1 or SA30_RS00110.
- 1-octadecanoyl-sn-glycerol 3-phosphate + H2O → Glycerol 3-phosphate + H+ + octadecanoate (n-C18:0) in the cytosol. Lysophospholipase L1 (2-acylglycerophosphotidate, n-C18:0) (EC 3.1.1.5), encoded by WP_000487685.1 or SA30_RS19860.
- Glycerol 3-phosphate + cis-octadec-11-enoyl-[acyl-carrier protein] (n-C18:1) → 1-octadec-11-enoyl-sn-glycerol 3-phosphate + acyl carrier protein in the cytosol. glycerol-3-phosphate acyltransferase (C18:1) (EC 2.3.1.15), encoded by (SA30_RS15585 or WP_001272784.1) or (SA30_RS21465 and SA30_RS09780).
- 1-octadec-11-enoyl-sn-glycerol 3-phosphate + cis-octadec-11-enoyl-[acyl-carrier protein] (n-C18:1) → acyl carrier protein + 1,2-dioctadec-11-enoyl-sn-glycerol 3-phosphate in the cytosol. 1-octadec-7-enoyl-sn-glycerol 3-phosphate O-acyltransferase (n-C18:1) (EC 2.3.1.51), encoded by SA30_RS00110 or WP_000965730.1.
- CTP + H+ + 1,2-dioctadec-11-enoyl-sn-glycerol 3-phosphate → CDP-1,2-dioctadec-11-enoylglycerol + Diphosphate in the cytosol. CDP-diacylglycerol synthetase (n-C18:1) (EC 2.7.7.41), encoded by WP_000922422.1 or SA30_RS21900.
- CDP-1,2-dioctadec-11-enoylglycerol + H2O → CMP + 2 H+ + 1,2-dioctadec-11-enoyl-sn-glycerol 3-phosphate in the cytosol. CDP-Diacylglycerol pyrophostatase (n-C18:1) (EC 3.6.1.26), encoded by SA30_RS19285.
- CDP-1,2-dioctadec-11-enoylglycerol + Glycerol 3-phosphate → CMP + H+ + Phosphatidylglycerophosphate (dioctadec-11-enoyl, n-C18:1) in the cytosol. Phosphatidylglycerol synthase (n-C18:1) (EC 2.7.8.5), encoded by WP_001160192.1 or SA30_RS12960.
- H2O + Phosphatidylglycerophosphate (dioctadec-11-enoyl, n-C18:1) → Phosphatidylglycerol (dioctadec-11-enoyl, n-C18:1) + phosphate in the cytosol. phosphatidylglycerol phosphate phosphatase (n-C18:1) (EC 3.1.3.27), encoded by (SA30_RS18020 or WP_000154063.1) or (SA30_RS14140 or WP_000948651.1).
- CDP-1,2-dioctadec-11-enoylglycerol + L-serine → CMP + H+ + phosphatidylserine (dioctadec-11-enoyl, n-C18:1) in the cytosol. Phosphatidylserine syntase (n-C18:1) (EC 2.7.8.8), encoded by SA30_RS11600.
- H+ + phosphatidylserine (dioctadec-11-enoyl, n-C18:1) → CO2 + phosphatidylethanolamine (dioctadec-11-enoyl, n-C18:1) in the cytosol. Phosphatidylserine decarboxylase (n-C18:1) (EC 4.1.1.65), encoded by SA30_RS07430.
- 1-octadec-11-enoyl-sn-glycerol 3-phosphate + H2O → Glycerol 3-phosphate + H+ + octadecenoate (n-C18:1) in the cytosol. Lysophospholipase L1 (2-acylglycerophosphotidate, n-C18:1) (EC 3.1.1.5), encoded by WP_000487685.1 or SA30_RS19860.
- fa4coa,Anteiso-C15:0 CoA Anteisopentadecanoyl-CoA + Glycerol 3-phosphate + H+ → 1-anteisopentadecanoyl-sn-glycerol 3-phosphate (12-methyl-tetradecanoyl, anteiso-C15) + CoA in the cytosol. anteisopentadecanoyl-glycerol-3-phosphate O-acyltransferase (EC 2.3.1.15), encoded by (SA30_RS15585 or WP_001272784.1) or (SA30_RS21465 and SA30_RS09780).
- 1-anteisopentadecanoyl-sn-glycerol 3-phosphate (12-methyl-tetradecanoyl, anteiso-C15) + fa4coa,Anteiso-C15:0 CoA Anteisopentadecanoyl-CoA → CoA + H+ + 1,2-dianteisopentadecanoyl-sn-glycerol 3-phosphate (12-methyl-tetradecanoyl, anteiso-C15) in the cytosol. anteisopentadecanoyl-1-acylglycerol-3-phosphate O-acyltransferase (EC 2.3.1.51), encoded by SA30_RS00110 or WP_000965730.1.
- CTP + H+ + 1,2-dianteisopentadecanoyl-sn-glycerol 3-phosphate (12-methyl-tetradecanoyl, anteiso-C15) → CDP-1,2-dianteisopentadecanoylglycerol (12-methyl-tetradecanoyl, anteiso-C15) + Diphosphate in the cytosol. anteisopentadecanoyl-phosphatidate cytidylyltransferase (EC 2.7.7.41), encoded by WP_000922422.1 or SA30_RS21900.
- CDP-1,2-dianteisopentadecanoylglycerol (12-methyl-tetradecanoyl, anteiso-C15) + Glycerol 3-phosphate → CMP + H+ + Phosphatidylglycerophosphate (12-methyl-tetradecanoyl, anteiso-C15) in the cytosol. anteisopentadecanoyl-CDPdiacylglycerolsn-glycerol-3-phosphate 3-phosphatidyltransferase (EC 2.7.8.5), encoded by WP_001160192.1 or SA30_RS12960.
- H2O + Phosphatidylglycerophosphate (12-methyl-tetradecanoyl, anteiso-C15) → Phosphatidylglycerol (12-methyl-tetradecanoyl, anteiso-C15) + phosphate in the cytosol. anteisopentadecanoyl-Phosphatidylglycerophosphate phosphohydrolase (EC 3.1.3.27), encoded by (WP_000154063.1 or SA30_RS18020) or (WP_000948651.1 or SA30_RS14140).
- CDP-1,2-dianteisopentadecanoylglycerol (12-methyl-tetradecanoyl, anteiso-C15) + L-serine → CMP + H+ + Phosphatidylserine (12-methyl-tetradecanoyl, anteiso-C15) in the cytosol. anteisopentadecanoyl-CDPdiacylglycerol-serine O-phosphatidyltransferase (EC 2.7.8.8), encoded by SA30_RS11600.
- H+ + Phosphatidylserine (12-methyl-tetradecanoyl, anteiso-C15) → CO2 + Phosphatidylethanolamine (12-methyl-tetradecanoyl, anteiso-C15) in the cytosol. anteisopentadecanoyl-phosphatidylserine decarboxylase (EC 4.1.1.65), encoded by SA30_RS07430.
- fa12coa,Anteiso-C17:0 CoA Anteisoheptadecanoyl-CoA + Glycerol 3-phosphate → 1-anteisoheptadecanoyl-sn-glycerol 3-phosphate (14-methyl-hexadecanoyl, anteiso-C17) + CoA in the cytosol. anteisoheptadecanoyl-glycerol-3-phosphate O-acyltransferase (EC 2.3.1.15), encoded by (SA30_RS15585 or WP_001272784.1) or (SA30_RS21465 and SA30_RS09780).
- 1-anteisoheptadecanoyl-sn-glycerol 3-phosphate (14-methyl-hexadecanoyl, anteiso-C17) + fa12coa,Anteiso-C17:0 CoA Anteisoheptadecanoyl-CoA → CoA + 1,2-dianteisoheptadecanoyl-sn-glycerol 3-phosphate (14-methyl-hexadecanoyl, anteiso-C17) in the cytosol. anteisoheptadecanoyl-1-acylglycerol-3-phosphate O-acyltransferase (EC 2.3.1.51), encoded by SA30_RS00110 or WP_000965730.1.
- CTP + H+ + 1,2-dianteisoheptadecanoyl-sn-glycerol 3-phosphate (14-methyl-hexadecanoyl, anteiso-C17) → CDP-1,2-dianteisoheptadecanoylglycerol (14-methyl-hexadecanoyl, anteiso-C17) + Diphosphate in the cytosol. anteisoheptadecanoyl-phosphatidate cytidylyltransferase (EC 2.7.7.41), encoded by SA30_RS21900 or WP_000922422.1.
- CDP-1,2-dianteisoheptadecanoylglycerol (14-methyl-hexadecanoyl, anteiso-C17) + Glycerol 3-phosphate → CMP + H+ + Phosphatidylglycerophosphate (14-methyl-hexadecanoyl, anteiso-C17) in the cytosol. anteisoheptadecanoyl-CDPdiacylglycerolsn-glycerol-3-phosphate 3-phosphatidyltransferase (EC 2.7.8.5), encoded by SA30_RS12960 or WP_001160192.1.
- H2O + Phosphatidylglycerophosphate (14-methyl-hexadecanoyl, anteiso-C17) → Phosphatidylglycerol (14-methyl-hexadecanoyl, anteiso-C17) + phosphate in the cytosol. anteisoheptadecanoyl-Phosphatidylglycerophosphate phosphohydrolase (EC 3.1.3.27), encoded by (WP_000154063.1 or SA30_RS18020) or (SA30_RS14140 or WP_000948651.1).
- CDP-1,2-dianteisoheptadecanoylglycerol (14-methyl-hexadecanoyl, anteiso-C17) + L-serine → CMP + H+ + Phosphatidylserine (14-methyl-hexadecanoyl, anteiso-C17) in the cytosol. anteisoheptadecanoyl-CDPdiacylglycerol-serine O-phosphatidyltransferase (EC 2.7.8.8), encoded by SA30_RS11600.
- H+ + Phosphatidylserine (14-methyl-hexadecanoyl, anteiso-C17) → CO2 + Phosphatidylethanolamine (14-methyl-hexadecanoyl, anteiso-C17) in the cytosol. anteisoheptadecanoyl-phosphatidylserine decarboxylase (EC 4.1.1.65), encoded by SA30_RS07430.